Gut microbiome atlas model msp_0106: Starch and sucrose metabolism
Organism: Clostridiales bacterium UBA7273 / Firmicutes bacterium CAG:240 (metagenomic species pangenome msp_0106)
13 reactions.
The model file names no subsystems; reactions are grouped by the subsystem or pathway that their identifiers have in BiGG, VMH, KEGG or MetaCyc, so a group may be only a fragment of its pathway.

1. beta-D-Glucoside glucohydrolase (rxn00020), EC 3.2.1.21
   H2O + CELB => 2 beta-D-Glucose  (cytosol)

2. 1,4-beta-D-Glucan glucohydrolase (rxn00222), EC 3.2.1.74, 3.2.1.21
   H2O + CELB => 2 D-Glucose  (cytosol)

3. Amylomaltase (maltotriose) (rxn08126), EC 2.4.1.25
   Maltose + Amylotriose <=> D-Glucose + Maltotetraose  (cytosol)

4. Amylomaltase (maltotetraose) (rxn08127), EC 2.4.1.25
   Maltose + Maltotetraose <=> D-Glucose + Maltopentaose  (cytosol)

5. Amylomaltase (maltopentaose) (rxn08128), EC 2.4.1.25
   Maltose + Maltopentaose <=> D-Glucose + Maltohexaose  (cytosol)

6. UDP-D-glucuronate carboxy-lyase (rxn01007), EC 4.1.1.35
   H+ + UDPglucuronate <=> CO2 + UDP-xylose  (cytosol)

7. beta-D-Glucose 1-phosphate 1,6-phosphomutase (rxn01967), EC 5.4.2.6
   beta-D-Glucose 1-phosphate <=> beta-D-Glucose 6-phosphate  (cytosol)

8. 1,4-alpha-D-Glucan:orthophosphate alpha-D-glucosyltransferase (rxn06096), EC 2.4.1.1
   Phosphate + H+ + Starch <=> Glucose-1-phosphate + Amylose  (cytosol)

9. ATP:alpha-D-glucose-1-phosphate adenyltransferase (rxn00695), EC 2.7.7.27
   ATP + Glucose-1-phosphate <=> PPi + ADPglucose  (cytosol)

10. Cyclomaltodextrin dextrin-hydrolase (decyclizing) (rxn06316), EC 3.2.1.54
   H2O + Cyclomaltodextrin => Maltodextrin  (cytosol)

11. D-Glucoside glucohydrolase (rxn06403), EC 3.2.1.21
   H2O + D-Glucoside => D-Glucose + ROH  (cytosol)

12. 1,4-alpha-D-Glucan maltohydrolase (rxn06097), EC 3.2.1.2
   Starch => 4 D-Glucose + Maltose  (cytosol)

13. alpha-D-Glucoside glucohydrolase (rxn00022), EC 3.2.1.20
   H2O + Maltose => 2 D-Glucose  (cytosol)